One subsystem of Bacillus anthracis str. 'Ames Ancestor' SEED model (ModelSEED/ProjectNotebooks), a genome-scale metabolic model of Bacillus anthracis str. 'Ames Ancestor': 4 reactions and 6 genes.

- NAD + BDOH <=> NADH + H+ + ACTN in the cytosol. (R,R)-Butane-2,3-diol:NAD+ oxidoreductase (EC 1.1.1.4), encoded by peg.938.
- TPP + ALCTT <=> Pyruvate + 2-Hydroxyethyl-ThPP in the cytosol. 2-Acetolactate pyruvate-lyase (carboxylating) (EC 2.2.1.6), encoded by (peg.1115) or (peg.2003).
- Pyruvate + TPP + H+ => CO2 + 2-Hydroxyethyl-ThPP in the cytosol. pyruvate:thiamin diphosphate acetaldehydetransferase (EC 1.2.4.1), encoded by (peg.1115) or (peg.2003) or (peg.2596) or (peg.4154 and peg.4155).
- NAD + (S,S)-2,3-Butanediol <=> NADH + H+ + (S)-Acetoin in the cytosol. (S,S)-Butane-2,3-diol:NAD+ oxidoreductase (EC 1.1.1.76), encoded by peg.938.

Subsystem: Acetoin, butanediol metabolism